Glycerolipid metabolism in Staphylococcus warneri
Subsystem of Staphylococcus_warneri (ChildrenGutMicrobialGEMs), a genome-scale metabolic model of Staphylococcus warneri. It holds 3 reactions.

reaction | equation | compartment | EC | gene rule | PMID
Glycerol:NAD+ oxidoreductase | NAD + Glycerol <=> H+ + NADH + D-Glyceraldehyde | cytosol | 1.1.1.- | - | -
D-Glyceraldehyde:NAD+ oxidoreductase | H2O + NAD + D-Glyceraldehyde => 2 H+ + NADH + Glycerate | cytosol | 1.2.1.3 | - | -
ATP:glycerol 3-phosphotransferase | ATP + Glycerol <=> ADP + Glycerol-3-phosphate | cytosol | 2.7.1.30 | - | -